AGORA2 Escherichia coli 09BKT078844: Vitamin B6 metabolism
Organism: Escherichia coli 09BKT078844
15 reactions and 21 genes.

reaction | equation | compartment | EC | gene rule | PMID
Erythrose 4-phosphate dehydrogenase | D-Erythrose 4-phosphate + H2O + NAD+ ⇌ 4-Phospho-D-erythronate + 2 H+ + NADH | cytosol | 1.2.1.72 | (BC27_RS15625 or BC27_RS13685) or (WP_000218480.1 or BC27_RS07790) | -
Erythronate 4-phosphate (4per) dehydrogenase | 4-Phospho-D-erythronate + NAD+ ⇌ H+ + NADH + 2-Oxo-3-hydroxy-4-phosphobutanoate | cytosol | 1.1.1.290 | 1081887.3.3077_3.peg | -
O-Phospho-4-hydroxy-L-threonine:2-oxoglutarate aminotransferase | L-glutamate + 2-Oxo-3-hydroxy-4-phosphobutanoate ⇌ 2-Oxoglutarate + O-Phospho-4-hydroxy-L-threonine | cytosol | 2.6.1.52 | 1081887.3.1191.peg | -
4-Hydroxy-L-threonine synthase | H2O + O-Phospho-4-hydroxy-L-threonine → 4-Hydroxy-L-threonine + phosphate | cytosol | 4.2.3.1 | BC27_RS24140 or WP_000781063.1 | -
NAD-dependent threonine 4-phosphate dehydrogenase | NAD+ + O-Phospho-4-hydroxy-L-threonine ⇌ 2-Amino-3-oxo-4-phosphonooxybutyrate + H+ + NADH | cytosol | 1.1.1.262 | 1081887.3.216_6.peg | -
4-hydroxythreonine-4-phosphate dehydrogenase | 2-Amino-3-oxo-4-phosphonooxybutyrate + H+ → 3-Amino-2-oxopropyl phosphate + CO2 | cytosol | 1.1.1.262 | BC27_RS23895 or WP_000241259.1 | -
pyridoxine 5-phosphate synthase | 3-Amino-2-oxopropyl phosphate + 1-deoxy-D-xylulose 5-phosphate → 2 H2O + H+ + Pyridoxine 5-phosphate + phosphate | cytosol | 2.6.99.2 | 1081887.3.3318.peg | -
Pyridoxine 5-Phosphate Oxidase | O2 + Pyridoxine 5-phosphate → Hydrogen peroxide + Pyridoxal 5-phosphate | cytosol | 1.4.3.5 | 1081887.3.2210.peg | -
Pyridoxal 5-Phosphate Phosphatase | H2O + Pyridoxal 5-phosphate → phosphate + Pyridoxal | cytosol | 3.1.3.74 | 1081887.3.982_16.peg | -
Pyridoxal Kinase | ATP + Pyridoxal → ADP + H+ + Pyridoxal 5-phosphate | cytosol | 2.7.1.35 | 1081887.3.2208_11.peg or 1081887.3.3172_11.peg | -
pyridoxine 5-phosphate oxidase (anaerboic | NAD+ + Pyridoxine 5-phosphate → H+ + NADH + Pyridoxal 5-phosphate | cytosol | 1.4.3.5 | - | -
4-(phosphonooxy)threonine:NAD oxidoreductase | NAD+ + O-Phospho-4-hydroxy-L-threonine ⇌ 3-Amino-2-oxopropyl phosphate + CO2 + NADH | cytosol | - | WP_000241259.1 or BC27_RS23895 | -
Pyridoxamine Kinase | ATP + Pyridoxamine → ADP + H+ + Pyridoxamine 5-phosphate | cytosol | 2.7.1.35 | (BC27_RS14375 or BC27_RS09890) or (WP_000241671.1 or BC27_RS24145) | -
Pyridoxamine 5-Phosphate Oxidase | H2O + O2 + Pyridoxamine 5-phosphate → Hydrogen peroxide + Ammonium + Pyridoxal 5-phosphate | cytosol | 1.4.3.5 | BC27_RS14365 | -
Pyridoxine Kinase | ATP + Pyridoxine → ADP + H+ + Pyridoxine 5-phosphate | cytosol | 2.7.1.35 | (BC27_RS09890 or BC27_RS14375) or (BC27_RS24145 or WP_000241671.1) | -

Genes: BC27_RS24140, WP_000781063.1, BC27_RS23895, WP_000241259.1, BC27_RS15625, BC27_RS13685, WP_000218480.1, BC27_RS07790, 1081887.3.1191.peg, 1081887.3.2210.peg, 1081887.3.3318.peg, 1081887.3.3077_3.peg, 1081887.3.216_6.peg, BC27_RS14365, BC27_RS14375, BC27_RS09890, WP_000241671.1, BC27_RS24145, 1081887.3.2208_11.peg, 1081887.3.3172_11.peg, 1081887.3.982_16.peg